One subsystem of AGORA2 Pseudomonas aeruginosa PGPR2, a genome-scale metabolic model of Pseudomonas aeruginosa PGPR2, version 2.01: 10 reactions and 27 genes.
Reactions are grouped by the subsystem they have in other AGORA2 strains.

reaction | equation | compartment | EC | gene rule | PMID
Alanine Racemase | L-alanine <-> D-alanine | cytoplasm | 5.1.1.1 | 1328315.3.5638.peg or 1328315.3.6089.peg | -
D-alanine--D-alanine ligase (EC 6.3.2.4) | 2 D-alanine + ATP -> ADP + D-Alanyl-D-alanine + H+ + phosphate | cytoplasm | 6.3.2.4 | - | -
D-Amino acid dehydrogenase | D-alanine + FAD + H2O -> FADH2 + Ammonium + Pyruvate | cytoplasm | 1.4.99.1 | PGPR2_30380 | -
ala-L[c]:3-oxopropanoate aminotransferase | 2-methyl-3-oxopropanoate + L-alanine <-> (S)-3-aminoisobutyric acid + Pyruvate | cytoplasm | 2.6.1.18 | PGPR2_02950 or PGPR2_27645 or PGPR2_03355 or PGPR2_30425 | -
Argininosuccinate Lyase | N(omega)-(L-Arginino)succinate <-> L-arginine + Fumarate | cytoplasm | 4.3.2.1 | 1328315.3.1496_25.peg or 1328315.3.2487_25.peg or 1328315.3.6015_26.peg | -
Argininosuccinate Synthase | L-aspartate + ATP + L-citrulline -> AMP + N(omega)-(L-Arginino)succinate + H+ + Diphosphate | cytoplasm | 6.3.4.5 | 1328315.3.1488_23.peg | -
Asparagine Synthase (Glutamine-Hydrolysing) | L-aspartate + ATP + L-glutamine + H2O -> AMP + L-asparagine + L-glutamate + H+ + Diphosphate | cytoplasm | 6.3.5.4 | 1328315.3.1536_11.peg or 1328315.3.3268_11.peg or 1328315.3.4214_11.peg or 1328315.3.57_11.peg | -
L-Asparagine Amidohydrolase / Cyanoamino Acid Metabolism / Nitrogen Metabolism Ec:3.5.1.1 Ec:3.5.1.38 | L-asparagine + H2O -> L-aspartate + Ammonium | cytoplasm | 3.5.1.38 | 1328315.3.3025_16.peg or 1328315.3.4082_15.peg | -
L-aspartase | L-aspartate -> Fumarate + Ammonium | cytoplasm | 4.3.1.1 | PGPR2_31045 or PGPR2_20480 | -
Aspartate Transaminase | 2-Oxoglutarate + L-aspartate <-> L-glutamate + Oxaloacetate | cytoplasm | 2.6.1.1 | 1328315.3.3328.peg or 1328315.3.3745.peg or 1328315.3.4594.peg or 1328315.3.4595.peg or 1328315.3.5690.peg or 1328315.3.6038.peg or 1328315.3.6535.peg or 1328315.3.6596.peg | -

Subsystem: Alanine and aspartate metabolism